One subsystem of KBase model GCF_000237205.1, a genome-scale metabolic model of Simkania negevensis Z: 4 reactions and 5 genes.
The model file names no subsystems; reactions are grouped by the subsystem or pathway that their identifiers have in BiGG, VMH, KEGG or MetaCyc, so a group may be only a fragment of its pathway.

reaction | equation | compartment | EC | gene rule | PMID
(S)-malate:NAD+ oxidoreductase (decarboxylating) | NAD + L-Malate -> NADH + CO2 + Pyruvate | cytosol | 1.1.1.38, 1.1.1.39 | SNE_RS06430 | -
ATP:pyruvate,water phosphotransferase | H2O + ATP + Pyruvate -> Phosphate + AMP + Phosphoenolpyruvate + 3 H+ | cytosol | 2.7.9.2 | SNE_RS04765 | -
Acetyl phosphate phosphohydrolase | H2O + Acetylphosphate -> Phosphate + Acetate + H+ | cytosol | 3.6.1.7 | SNE_RS11760 | -
(R)-S-Lactoylglutathione hydrolase | H2O + (R)-S-Lactoylglutathione -> GSH + H+ + D-Lactate | cytosol | 3.1.2.6 | SNE_RS09695 and SNE_RS11410 | -

Subsystem: Pyruvate metabolism